1122921.3 (emmamglass/ProbioticsAndWomensHealth): Histidine metabolism
Organism: Paenibacillus massiliensis 2301065 = DSM 16942
14 reactions and 19 genes.
The model file names no subsystems; reactions are grouped by the subsystem or pathway that their identifiers have in BiGG, VMH, KEGG or MetaCyc, so a group may be only a fragment of its pathway.
Gene identifiers with a prefix, such as pbj:VN24_05780, appear to be sequence matches in KEGG and can belong to other species.

1. 4-imidazolone-5-propanoate amidohydrolase, EC 3.5.2.7
   4-Imidazolone-5-propanoate + H2O => N-Formimino-L-glutamate  (cytosol)
   Genes: pbj:VN24_05780 or cfm:BJL90_01675

2. Imidazole acetaldehyde:NAD+ oxidoreductase, EC 1.2.1.3
   Imidazole acetaldehyde + H2O + NAD <=> 4-Imidazoleacetate + NADH + 2 H+  (cytosol)
   Genes: ppq:PPSQR21_000790 or pxl:BS614_20450

3. Phosphoribosyladenosine Triphosphate:Pyrophosphate Phosphoribosyltransferase, EC 2.4.2.17
   ATP + PRPP => Phosphoribosyl-ATP + PPi + H+  (cytosol)
   Genes: pkb:B4V02_24405 or paih:ASL14_11030

4. Phosphoribosyl-Atp Pyrophosphatase, EC 3.6.1.31
   H2O + Phosphoribosyl-ATP => Phosphoribosyl-AMP + PPi + 2 H+  (cytosol)
   Genes: ppy:PPE_00180

5. 1-(5-phospho-D-ribosyl)-AMP 1,6-hydrolase, EC 3.5.4.19
   H2O + Phosphoribosyl-AMP <=> phosphoribosylformiminoaicar-phosphate  (cytosol)
   Genes: ppy:PPE_00180

6. 1-(5-Phosphoribosyl)-5-[(5-Phosphoribosylamino)Methylideneamino]Imidazole-4-Carboxamide Ketol-Isomerase, EC 5.3.1.16
   phosphoribosylformiminoaicar-phosphate <=> phosphoribulosylformimino-AICAR-phosphate  (cytosol)
   Genes: pseg:D3H65_32030 or ppol:X809_00555

7. GLUTAMIDOTRANS-RXN, EC 2.4.2.-, 4.1.3.-, 4.3.2.10
   L-Glutamine + phosphoribulosylformimino-AICAR-phosphate => D-erythro-imidazol-glycerol-phosphate + L-Glutamate + H+ + AICAR  (cytosol)
   Genes: pta:HPL003_08305 or pta:HPL003_08295

8. 5-Amino-2-oxopentanoate:2-oxoglutarate aminotransferase, EC 2.6.1.9
   imidazole acetol-phosphate + L-Glutamate <=> L-histidinol-phosphate + 2-Oxoglutarate  (cytosol)
   Genes: paef:R50345_20705

9. HISTIDPHOS-RXN, EC 3.1.3.15
   H2O + L-histidinol-phosphate => L-Histidinol + Phosphate  (cytosol)
   Genes: pkb:B4V02_24370 or pta:HPL003_01165

10. Histidinol dehydrogenase, EC 1.1.1.23
   NAD + L-Histidinol <=> NADH + H+ + L-Histidinal  (cytosol)
   Genes: ppq:PPSQR21_001690 or bcv:Bcav_2396

11. Histidinal dehydrogenase, EC 1.1.1.23
   L-Histidinal + H2O + NAD <=> NADH + 2 H+ + L-Histidine  (cytosol)
   Genes: ppq:PPSQR21_001690 or bcv:Bcav_2396

12. L-Histidine Ammonia-Lyase (Urocanate-Forming), EC 4.3.1.3
   L-Histidine => Urocanate + NH3  (cytosol)
   Genes: pyg:AWM70_11990

13. 4,5-Dihydro-4-oxo-5-imidazolepropanoate hydro-lyase, EC 4.2.1.49
   4-Imidazolone-5-propanoate <=> H2O + Urocanate  (cytosol)
   Genes: pbj:VN24_05785

14. D-erythro-1-(Imidazol-4-yl)glycerol 3-phosphate hydro-lyase, EC 4.2.1.19
   D-erythro-imidazol-glycerol-phosphate => H2O + imidazole acetol-phosphate  (cytosol)
   Genes: ppol:X809_00545

Genes: paef:R50345_20705, pbj:VN24_05780, cfm:BJL90_01675, pseg:D3H65_32030, ppol:X809_00555, pkb:B4V02_24370, pta:HPL003_01165, ppq:PPSQR21_000790, pxl:BS614_20450, pta:HPL003_08305, pta:HPL003_08295, pyg:AWM70_11990, ppq:PPSQR21_001690, bcv:Bcav_2396, pkb:B4V02_24405, paih:ASL14_11030, ppol:X809_00545, ppy:PPE_00180, pbj:VN24_05785